PSTv2 (gregmedlock/psy_recon): genome-scale metabolic model of an organism or community that the file does not name
File PSTv2.xml in the GitHub repository gregmedlock/psy_recon.

The model has 375 reactions, 587 metabolites and 399 genes. Metabolites by compartment: cytosol 544, extracellular space 43.

Subsystems (reactions, genes):
- Reactions with no subsystem: 154, 153
- Transport: 23, 42
- Purine metabolism: 15, 17
- Lipopolysaccharide biosynthesis: 9, 9
- Pyrimidine metabolism: 8, 9
- Pantothenate and CoA biosynthesis: 8, 8
- Porphyrin and chlorophyll metabolism: 7, 8
- Glycine, serine and threonine metabolism: 6, 6
- Histidine metabolism: 6, 7
- Phenylalanine, tyrosine and tryptophan biosynthesis: 6, 6
- Pyruvate metabolism: 5, 6
- Pentose phosphate pathway: 5, 5
- Amino sugar and nucleotide sugar metabolism: 5, 5
- Terpenoid biosynthesis: 5, 5
- Lysine biosynthesis: 5, 5
- Glycerolipid metabolism: 5, 6
- Ubiquinone biosynthesis: 5, 5
- Folate biosynthesis: 5, 7
- Cysteine and methionine metabolism: 5, 5
- Aminoacyl-tRNA biosynthesis: 5, 5
- Methionine metabolism: 5, 5
- Peptidoglycan biosynthesis: 5, 5
- Fatty acid biosynthesis: 4, 4
- Glycolysis / Gluconeogenesis: 4, 4
- Benzoate degradation: 4, 5
- Biomass: 4, 0
- Fatty acid metabolism: 3, 3
- Propanoate metabolism: 3, 4
- Glyoxylate and dicarboxylate metabolism: 3, 3
- Valine, leucine and isoleucine degradation: 3, 3
- Nicotinate and nicotinamide metabolism: 3, 3
- Oxidative phosphorylation: 3, 3
- Urea cycle and metabolism of amino groups: 3, 5
- Vitamin B6 metabolism: 3, 3
- Streptomycin biosynthesis: 3, 3
- Alanine, aspartate and glutamate metabolism: 3, 4
- Sulfur metabolism: 2, 2
- Tyrosine metabolism: 2, 2
- Thiamine metabolism: 2, 2
- Arginine and proline metabolism: 2, 2
- Ascorbate and aldarate metabolism: 1, 1
- Pentose and glucuronate interconversions: 1, 1
- Starch and sucrose metabolism: 1, 2
- Citrate cycle (TCA cycle): 1, 1
- Glutathione metabolism: 1, 1
- Riboflavin metabolism: 1, 1
- Glutamate metabolism: 1, 1
- Glycerolipid synthesis: 1, 2
- Galactose metabolism: 1, 3
- Phenazine biosynthesis: 1, 1
- Fructose and mannose metabolism: 1, 1
- Biotin metabolism: 1, 1
- Carbohydrate Metabolism: 1, 1
- Butanoate metabolism: 1, 1
- Nitrogen metabolism: 1, 1
- Quorum sensing: 1, 1
- Terpenoid backbone biosynthesis: 1, 1
- Glycerophospholipid metabolism: 1, 1
- Metabolism of terpenoids and polyketides: 1, 1

Biomass reaction GramNegativeBiomass auto biomass: 0.00309647 Mn2+ + 0.00309647 Zn2+ + 0.285438 L-Lysine + 0.00309647 Sulfate + 0.00309647 Ca2+ + 0.00309647 Cl- + 0.0133601 dATP + 0.00309647 Calomide + 0.00309647 2-Demethylmenaquinone 8 + 0.0250106 core oligosaccharide lipid A + 0.010648 phosphatidylethanolamine dioctadecanoyl + 0.010648 Phosphatidylglycerol dioctadecanoyl + 0.010648 Diisoheptadecanoylphosphatidylethanolamine + 0.010648 Diisoheptadecanoylphosphatidylglycerol + 0.010648 Dianteisoheptadecanoylphosphatidylglycerol + 0.010648 Stearoylcardiolipin (B. subtilis) + 0.010648 Isoheptadecanoylcardiolipin (B. subtilis) + 0.010648 Anteisoheptadecanoylcardiolipin (B. subtilis) + Protein biosynthesis + DNA replication + RNA transcription + 35.5403 H2O + 40.1102 ATP + 0.00309647 NAD + 0.00309647 NADP + 0.00309647 CoA + 0.00309647 FAD + 0.00309647 Pyridoxal phosphate + 0.00309647 S-Adenosyl-L-methionine + 0.219088 L-Glutamate + 0.00309647 Heme + 0.50987 Glycine + 0.427934 L-Alanine + 0.135407 GTP + 0.200831 L-Aspartate + 0.00309647 GSH + 0.246697 L-Arginine + 0.0841036 CTP + 0.219088 L-Glutamine + 0.179456 L-Serine + 0.00309647 TPP + 0.00309647 Cu2+ + 0.127801 L-Methionine + 0.0908319 UTP + 0.0472019 L-Tryptophan + 0.154519 L-Phenylalanine + 0.120677 L-Tyrosine + 0.0761465 L-Cysteine + 0.00309647 Tetrahydrofolate + 0.375389 L-Leucine + 0.00309647 Putrescine + 0.0792636 L-Histidine + 0.184355 L-Proline + 0.200831 L-Asparagine + 0.00309647 Co2+ + 0.352233 L-Valine + 0.211073 L-Threonine + 0.00309647 10-Formyltetrahydrofolate + 0.00309647 K+ + 0.00309647 Riboflavin + 0.0186785 dGTP + 0.00309647 Mg + 0.00309647 Spermidine + 0.241799 L-Isoleucine + 0.00309647 5-Methyltetrahydrofolate + 0.0186785 dCTP + 0.0133601 TTP + 0.00309647 Siroheme + 0.0250106 Bactoprenyl diphosphate + 0.00309647 Fe2+ + 0.00309647 fe3 + 0.00309647 ACP + 0.00309647 Menaquinone 8 + 0.00309647 Ubiquinone-8 + 0.0250106 Peptidoglycan polymer (n subunits) + 0.010648 Dianteisoheptadecanoylphosphatidylethanolamine => 0.00309647 Dimethylbenzimidazole + Biomass + 0.0250106 Peptidoglycan polymer (n-1 subunits) + 40 ADP + 39.9969 Phosphate + 0.484595 PPi + 40 H+ + 0.00309647 Cobinamide + 0.00309647 apo-ACP

Biomass reaction Pseudomonas biomass: 0.0001 Ubiquinol-9 + 0.012557 Phosphatidylglycerol dihexadecanoyl + 0.0078591 cardiolipin tetrahexadecanoyl + 0.0037982 Phosphatidylglycerol dihexadec-9-enoyl + 0.0041649 cardiolipin tetrahexadec-9-enoyl + 0.00037815 cardiolipin tetraoctadecanoyl + 0.011557 Phosphatidylglycerol dioctadec-11-enoyl + 0.011889 cardiolipin tetraoctadec-11-enoyl + 0.016114 dTMP + 2.5e-05 Glycogen + 0.03128 dCMP + 0.016114 dAMP + 0.03128 dGMP + 0.047824 phosphatidylethanolamine dihexadecanoyl + 0.020287 phosphatidylethanolamine dihexadec-9enoyl + 0.068198 phosphatidylethanolamine dioctadec-11-enoyl + 0.00097843 clpn190cyc + 0.00053681 clpn170cyc + 0.0013602 pe170cyc + 0.0030243 pe190cyc + 0.00079222 pg170cyc + 0.0015844 pg190cyc + 59.81 H2O + 0.19852 L-Aspartate + 59.81 ATP + 0.037522 L-Cysteine + 0.22711 L-Glutamate + 0.15885 L-Glutamine + 0.18967 L-Proline + 0.0001 5-10-Methylenetetrahydrofolate + 0.075597 L-Methionine + 0.15571 L-Isoleucine + 0.25796 L-Valine + 0.080962 L-Histidine + 0.10147 AMP + 0.15587 L-Threonine + 0.56945 Putrescine + 0.28478 L-Arginine + 0.46473 L-Leucine + 0.00042166 Phosphatidylglycerol dioctadecanoyl + 0.025523 Pseudomonas aeruginosa Lipid A + 0.20628 L-Serine + 0.055547 L-Tryptophan + 0.098535 L-Asparagine + 0.13262 L-Phenylalanine + 0.43505 L-Alanine + 0.31517 Glycine + 0.094677 L-Tyrosine + 0.10702 L-Lysine + 0.20202 CMP + 0.099817 UMP + 0.053367 Peptidoglycan polymer (n subunits) + 0.0001 Heme + 0.19855 GMP + 0.0020692 phosphatidylethanolamine dioctadecanoyl => 59.81 H+ + 59.81 Phosphate + 59.81 ADP + 0.69664 PPi